One subsystem of 964.22 (emmamglass/ProbioticsAndWomensHealth), a genome-scale metabolic model of Herbaspirillum seropedicae: 26 reactions and 59 genes.
The model file names no subsystems; reactions are grouped by the subsystem or pathway that their identifiers have in BiGG, VMH, KEGG or MetaCyc, so a group may be only a fragment of its pathway.
The model names genes by KEGG entries, such as hse:Hsero_0163. These are probably homologs, not this organism's own genes.

- 3-Phosphoglycerate <=> 2-Phospho-D-glycerate in the cytosol. 2-Phospho-D-glycerate 2,3-phosphomutase (EC 5.4.2.1, 5.4.2.11, 5.4.2.12), encoded by hse:Hsero_0163 or hse:Hsero_0410.
- 2-Phospho-D-glycerate <=> H2O + Phosphoenolpyruvate in the cytosol. 14-3-2-protein (EC 4.2.1.11), encoded by hse:Hsero_2770.
- ADP + Phosphoenolpyruvate + H+ <=> ATP + Pyruvate in the cytosol. ATP:pyruvate 2-O-phosphotransferase (EC 2.7.1.40), encoded by hse:Hsero_0671.
- Pyruvate + TPP + H+ => CO2 + 2-Hydroxyethyl-ThPP in the cytosol. pyruvate dehydrogenase E1 component alpha subunit (EC 1.2.4.1, 2.2.1.6, 4.1.1.1), encoded by hse:Hsero_1735 or hse:Hsero_1736 or hse:Hsero_3978 or rub:GBA63_11955 or hse:Hsero_3951 or hse:Hsero_1453.
- Lipoamide + 2-Hydroxyethyl-ThPP <=> TPP + S-Acetyldihydrolipoamide in the cytosol. 2-(alpha-Hydroxyethyl)thiamine diphosphate:lipoamide (EC 1.2.4.1), encoded by hse:Hsero_3978 or hse:Hsero_1453.
- Dihydrolipoamide + Acetyl-CoA <=> S-Acetyldihydrolipoamide + CoA in the cytosol. DIHYDLIPACETRANS-RXN (EC 2.3.1.12), encoded by pphr:APZ00_17750 or nge:Natgr_3240 or hrb:Hrubri_1279.
- CoA + Pyruvate + 2 Oxidizedferredoxin <=> CO2 + Acetyl-CoA + H+ + 2 Reducedferredoxin in the cytosol. pyruvate synthase (EC 1.2.7.-, 1.2.7.1), encoded by hsc:HVS_08115.
- Oxaloacetate + GTP <=> CO2 + GDP + Phosphoenolpyruvate in the cytosol. Gtp:Oxaloacetate Carboxy-Lyase (Adding Gtp;Phosphoenolpyruvate-Forming) (EC 4.1.1.32), encoded by hse:Hsero_4312.
- ATP + 3-Phosphoglycerate <=> 1,3-Bisphospho-D-glycerate + ADP in the cytosol. 3-PGK (EC 2.7.2.3), encoded by hse:Hsero_0670 or dsd:GD606_04755.
- Glyceraldehyde3-phosphate + NAD + Phosphate <=> NADH + H+ + 1,3-Bisphospho-D-glycerate in the cytosol. 3-phosphoglyceraldehyde dehydrogenase (EC 1.2.1.12, 1.2.1.59), encoded by hse:Hsero_1417.
- D-Glucose <=> beta-D-Glucose in the cytosol. Aldose 1-epimerase (EC 5.1.3.3), encoded by hse:Hsero_1032 or hhf:E2K99_18655 or hse:Hsero_4492.
- ATP + beta-D-Glucose <=> beta-D-Glucose 6-phosphate + ADP + H+ in the cytosol. Glucokinase (EC 2.7.1.1, 2.7.1.2), encoded by upv:EJN92_03410 or azr:CJ010_12065 or hsz:ACP92_17850 or aon:DEH84_11885 or jsv:CNX70_12780 or jal:BZG29_12375.
- D-glucose-6-phosphate <=> beta-D-Glucose 6-phosphate in the cytosol. Glucose-6-Phosphate Isomerase (EC 5.1.3.15, 5.3.1.9), encoded by psuw:WQ53_08320 or hse:Hsero_2497 or vei:Veis_4222 or hse:Hsero_1470 or splb:SFPGR_17730 or hse:Hsero_1099.
- beta-D-Glucose 6-phosphate <=> D-fructose-6-phosphate in the cytosol. Glucose-6-Phosphate Isomerase (EC 5.3.1.9), encoded by hse:Hsero_2497 or vei:Veis_4222 or hse:Hsero_1099.
- Ethanol + NAD <=> NADH + H+ + Acetaldehyde in the cytosol. ALCOHOL-DEHYDROG-RXN (EC 1.1.1.1, 1.1.1.71), encoded by rpe:RPE_2019 or hse:Hsero_2795 or ene:ENT_01630 or hse:Hsero_0964 or scl:sce0475 or hse:Hsero_2713 or ara:Arad_7565 or reh:H16_B1699.
- Acetaldehyde + H2O + NAD <=> Acetate + NADH + 2 H+ in the cytosol. Aldehyde Dehydrogenase, Putative (Aldh) (EC 1.2.1.3, 1.2.1.5), encoded by bxe:Bxe_A0172 or rop:ROP_pROB01-04030 or hse:Hsero_1022 or hse:Hsero_1138 or hse:Hsero_2254 or sld:T261_0279.
- ATP + CoA + Acetate => PPi + AMP + Acetyl-CoA + H+ in the cytosol. Acetyl-Coa Synthetase (EC 6.2.1.1), encoded by hse:Hsero_1545 or hse:Hsero_0019 or hse:Hsero_0924.
- H2O + NADP + Acetaldehyde <=> NADPH + Acetate + 2 H+ in the cytosol. Aldehyde Dehydrogenase, Putative / Antiquitin, Putative (EC 1.2.1.3, 1.2.1.4, 1.2.1.5), encoded by hse:Hsero_1896.
- ATP + ALPHA-D-GLUCOSE <=> 6-O-phosphonato-alpha-D-glucopyranose + ADP + H+ in the cytosol. ATP:alpha-D-glucose 6-phosphotransferase (EC 2.7.1.1, 2.7.1.2), encoded by upv:EJN92_03410 or azr:CJ010_12065 or hsz:ACP92_17850 or aon:DEH84_11885 or jsv:CNX70_12780 or jal:BZG29_12375.
- 6-O-phosphonato-alpha-D-glucopyranose <=> 6-O-phosphonato-beta-D-fructofuranose in the cytosol. RXN-6182 (EC 5.3.1.9), encoded by hse:Hsero_2497 or vei:Veis_4222 or hse:Hsero_1099.
- H2O + 1,6-di-O-phosphonato-beta-D-fructofuranose <=> Phosphate + 6-O-phosphonato-beta-D-fructofuranose in the cytosol. D-fructose 1,6-diphosphatase (EC 3.1.3.11), encoded by hse:Hsero_3549.
- 1,6-di-O-phosphonato-beta-D-fructofuranose <=> Glycerone-phosphate + Glyceraldehyde3-phosphate in the cytosol. 1,6-Diphosphofructose aldolase (EC 4.1.2.13), encoded by hse:Hsero_0672.
- Glyceraldehyde3-phosphate <=> Glycerone-phosphate in the cytosol. Triosephosphate Isomerase (EC 5.3.1.1), encoded by hse:Hsero_1765.
- Dihydrolipoamide-E + NAD <=> Enzyme N6-(lipoyl)lysine + NADH + H+ in the cytosol. Enzyme N6-(Dihydrolipoyl)Lysine:Nad+ Oxidoreductase; Dihydrolipoyl Dehydrogenase (EC 1.8.1.4), encoded by hse:Hsero_1455 or hse:Hsero_2967.
- Glucose-1-phosphate <=> D-glucose-6-phosphate in the cytosol. Phosphoglucomutase (EC 5.4.2.2, 5.4.2.5), encoded by hse:Hsero_0472 or hse:Hsero_2663 or salx:SALLE_v1c03860.
- Oxaloacetate + ITP => CO2 + Phosphoenolpyruvate + IDP in the cytosol. Itp:Oxaloacetate Carboxy-Lyase (Adding Itp; Phosphoenolpyruvate-Forming) (EC 4.1.1.32), encoded by hse:Hsero_4312.

Subsystem: Glycolysis / Gluconeogenesis